Cardiolipin Biosynthesis CL(22:5(4Z,7Z,10Z,13Z,16Z)/20:4(5Z,8Z,11Z,14Z)/22:5(7Z,10Z,13Z,16Z,19Z)/18:1(11Z)) (SMP0072381, PW073397)

Organism: Mus musculus
Category: Metabolic

Description
Cardiolipin (CL) is an important component of the inner mitochondrial membrane where it constitutes about 20% of the total lipid composition. It is essential for the optimal function of numerous enzymes that are involved in mitochondrial energy metabolism (Wikipedia). Cardiolipin biosynthesis occurs mainly in the mitochondria, but there also exists an alternative synthesis route for CDP-diacylglycerol that takes place in the endoplasmic reticulum. This second route may supplement this pathway. All membrane-localized enzymes are coloured dark green in the image. First, dihydroxyacetone phosphate (or glycerone phosphate) from glycolysis is used by the cytosolic enzyme glycerol-3-phosphate dehydrogenase [NAD(+)] to synthesize sn-glycerol 3-phosphate. Second, the mitochondrial outer membrane enzyme glycerol-3-phosphate acyltransferase esterifies an acyl-group to the sn-1 position of sn-glycerol 3-phosphate to form 1-acyl-sn-glycerol 3-phosphate (lysophosphatidic acid or LPA). Third, the enzyme 1-acyl-sn-glycerol-3-phosphate acyltransferase converts LPA into phosphatidic acid (PA or 1,2-diacyl-sn-glycerol 3-phosphate) by esterifying an acyl-group to the sn-2 position of the glycerol backbone. PA is then transferred to the inner mitochondrial membrane to continue cardiolipin synthesis. Fourth, magnesium-dependent phosphatidate cytidylyltransferase catalyzes the conversion of PA into CDP-diacylglycerol. Fifth, CDP-diacylglycerol--glycerol-3-phosphate 3-phosphatidyltransferase synthesizes phosphatidylglycerophosphate (PGP). Sixth, phosphatidylglycerophosphatase and protein-tyrosine phosphatase dephosphorylates PGP to form phosphatidylglycerol (PG). Last, cardiolipin synthase catalyzes the synthesis of cardiolipin by transferring a phosphatidyl group from a second CDP-diacylglycerol to PG. It requires a divalent metal cation cofactor.

Steps
1. NADH + Dihydroxyacetone phosphate + Hydrogen Ion => NAD + Glycerol 3-phosphate; catalyst: Glycerol-3-phosphate dehydrogenase [NAD(+)], cytoplasmic (Gpd1)
2. Osbondoyl-CoA + Glycerol 3-phosphate => Coenzyme A + LPA(22:5(4Z,7Z,10Z,13Z,16Z)/0:0); catalyst: Glycerol-3-phosphate acyltransferase 1, mitochondrial (Gpam)
3. Arachidonyl-CoA + LPA(22:5(4Z,7Z,10Z,13Z,16Z)/0:0) => Coenzyme A + PA(22:5(4Z,7Z,10Z,13Z,16Z)/20:4(5Z,8Z,11Z,14Z)); catalyst: 1-acyl-sn-glycerol-3-phosphate acyltransferase epsilon (Agpat5)
4. Transport: PA(22:5(4Z,7Z,10Z,13Z,16Z)/20:4(5Z,8Z,11Z,14Z)) [Mitochondrial Outer Membrane] => PA(22:5(4Z,7Z,10Z,13Z,16Z)/20:4(5Z,8Z,11Z,14Z)) [Mitochondrial Inner Membrane]
5. Cytidine triphosphate + PA(22:5(4Z,7Z,10Z,13Z,16Z)/20:4(5Z,8Z,11Z,14Z)) => CDP-DG(22:5(4Z,7Z,10Z,13Z,16Z)/20:4(5Z,8Z,11Z,14Z)) + Pyrophosphate; catalyst: Phosphatidate cytidylyltransferase 2 (Cds2); EC 2.7.7.41
6. CDP-DG(22:5(4Z,7Z,10Z,13Z,16Z)/20:4(5Z,8Z,11Z,14Z)) + Glycerol 3-phosphate => Cytidine monophosphate + PGP(22:5(4Z,7Z,10Z,13Z,16Z)/20:4(5Z,8Z,11Z,14Z)); catalyst: CDP-diacylglycerol--glycerol-3-phosphate 3-phosphatidyltransferase, mitochondrial (Pgs1); EC 2.7.8.5
7. Water + PGP(22:5(4Z,7Z,10Z,13Z,16Z)/20:4(5Z,8Z,11Z,14Z)) => PG(22:5(4Z,7Z,10Z,13Z,16Z)/20:4(5Z,8Z,11Z,14Z)) + Phosphate; catalyst: Phosphatidylglycerophosphatase and protein-tyrosine phosphatase 1 (Ptpmt1)
8. CDP-DG(22:5(7Z,10Z,13Z,16Z,19Z)/18:1(11Z)) + PG(22:5(4Z,7Z,10Z,13Z,16Z)/20:4(5Z,8Z,11Z,14Z)) => Cytidine monophosphate + CL(22:5(4Z,7Z,10Z,13Z,16Z)/20:4(5Z,8Z,11Z,14Z)/22:5(7Z,10Z,13Z,16Z,19Z)/18:1(11Z)); catalyst: Cardiolipin synthase (CMP-forming) (Crls1)

Linked pathways
Glycolysis via Dihydroxyacetone phosphate

Proteins
Glycerol-3-phosphate acyltransferase 1, mitochondrial (Gpam, Q61586); Phosphatidylglycerophosphatase and protein-tyrosine phosphatase 1 (Ptpmt1, Q66GT5); CDP-diacylglycerol--glycerol-3-phosphate 3-phosphatidyltransferase, mitochondrial (Pgs1, Q8BHF7); Phosphatidate cytidylyltransferase 2 (Cds2, Q99L43); 1-acyl-sn-glycerol-3-phosphate acyltransferase epsilon (Agpat5, Q9D1E8); Cardiolipin synthase (CMP-forming) (Crls1, Q80ZM8); Glycerol-3-phosphate dehydrogenase [NAD(+)], cytoplasmic (Gpd1, P13707)

Metabolites
Arachidonyl-CoA; CDP-DG(22:5(4Z,7Z,10Z,13Z,16Z)/20:4(5Z,8Z,11Z,14Z)); CDP-DG(22:5(7Z,10Z,13Z,16Z,19Z)/18:1(11Z)); CL(22:5(4Z,7Z,10Z,13Z,16Z)/20:4(5Z,8Z,11Z,14Z)/22:5(7Z,10Z,13Z,16Z,19Z)/18:1(11Z)); Coenzyme A; Cytidine monophosphate; Cytidine triphosphate; Dihydroxyacetone phosphate; Glycerol 3-phosphate; Hydrogen Ion; LPA(22:5(4Z,7Z,10Z,13Z,16Z)/0:0); NAD; NADH; Osbondoyl-CoA; PA(22:5(4Z,7Z,10Z,13Z,16Z)/20:4(5Z,8Z,11Z,14Z)); PG(22:5(4Z,7Z,10Z,13Z,16Z)/20:4(5Z,8Z,11Z,14Z)); PGP(22:5(4Z,7Z,10Z,13Z,16Z)/20:4(5Z,8Z,11Z,14Z)); Phosphate; Pyrophosphate; Water